Glyoxylate and dicarboxylate metabolism in an organism or community that the file does not name
Subsystem of SRR9206426.asm1 (Gibbons-Lab/2021_microbiome_course_data), a genome-scale metabolic model of an organism or community that the file does not name. It holds 3 reactions and 5 genes.
The model file names no subsystems; reactions are grouped by the subsystem or pathway that their identifiers have in BiGG, VMH, KEGG or MetaCyc, so a group may be only a fragment of its pathway.

- 4 Hydroxy 2 oxoglutarate <-> Glyoxylate + Pyruvate in the cytosol. 2-dehydro-3-deoxy-phosphogluconate aldolase (EC 4.1.3.16, 4.1.3.42), encoded by k141_42_28. Rhea 18169, 18170; KEGG R00470; MetaNetX MNXR97219.
- Glyoxylate + H2O + NAD+ -> 2 H+ + NADH + Oxalate in the cytosol. Glyoxylate oxidase, encoded by k141_8_66. MetaNetX MNXR100304.
- (R)-3-Hydroxybutyryl-CoA <-> Crotonoyl-CoA + H2O in the cytosol. (3R)-3-Hydroxybutanoyl-CoA hydro-lyase (EC 4.2.1.55), encoded by k141_18_53 or k141_37_212 or k141_49_486. MetaNetX MNXR94890.